# Base excision repair - Cobetia sp. UIB-001
KEGG pathway cobu03410
Organism: Cobetia sp. UIB-001 (Prokaryotes > Bacteria > other Gammaproteobacteria > Cobetia)
Genes are placed on KEGG's reference pathway by orthology. The organism may not use every step.
Only part of this genome's gene assignments is listed here.
Class: Genetic Information Processing > Replication and repair

Base excision repair (BER) is the predominant DNA damage repair pathway for the processing of small base lesions, derived from oxidation and alkylation damages. BER is normally defined as DNA repair initiated by lesion-specific DNA glycosylases and completed by either of the two sub-pathways: short-patch BER where only one nucleotide is replaced and long-patch BER where 2-13 nucleotides are replaced. Each sub-pathway of BER relies on the formation of protein complexes that assemble at the site of the DNA lesion and facilitate repair in a coordinated fashion. This process of complex formation appears to provide an increase in specificity and efficiency to the BER pathway, thereby facilitating the maintenance of genome integrity by preventing the accumulation of highly toxic repair intermediates.

Genes:
* xth (HA399_16960): exodeoxyribonuclease III [K01142; EC 3.1.11.2]
* ung (HA399_11855): uracil-DNA glycosylase [K03648; EC 3.2.2.27]
* nth (HA399_11615): endonuclease III [K10773; EC 3.2.2.-, 4.2.99.18]
